One subsystem of blankName (saracardoso/Metabolic_Models), a genome-scale metabolic model of Homo sapiens: 4034 reactions and 586 genes (part 1 of 22).

1. MAR07294
   glucosyl-(alpha-D-mannosyl)6-beta-D-mannosyl-diacetylchitobiosyl-L-asparagine (protein) [endoplasmic reticulum] → glucosyl-(alpha-D-mannosyl)6-beta-D-mannosyl-diacetylchitobiosyl-L-asparagine (protein) [Golgi apparatus]
   MetaNetX MNXR99837

2. MAR07295
   (alpha-D-Glucosyl)3-(alpha-D-mannosyl)8-beta-D-mannosyl-diacetylchitobiosyl-L-asparagine (protein) [endoplasmic reticulum] → (alpha-D-Glucosyl)3-(alpha-D-mannosyl)8-beta-D-mannosyl-diacetylchitobiosyl-L-asparagine (protein) [Golgi apparatus]
   MetaNetX MNXR99853 Closed in the default model.

3. MAR07296
   (alpha-D-Glucosyl)2-(alpha-D-mannosyl)8-beta-D-mannosyl-diacetylchitobiosyl-L-asparagine (protein) [endoplasmic reticulum] → (alpha-D-Glucosyl)2-(alpha-D-mannosyl)8-beta-D-mannosyl-diacetylchitobiosyl-L-asparagine (protein) [Golgi apparatus]
   MetaNetX MNXR99851 Closed in the default model.

4. MAR07297
   (alpha-D-Glucosyl)-(alpha-D-mannosyl)8-beta-D-mannosyl-diacetylchitobiosyl-L-asparagine (protein) [endoplasmic reticulum] → (alpha-D-Glucosyl)-(alpha-D-mannosyl)8-beta-D-mannosyl-diacetylchitobiosyl-L-asparagine (protein) [Golgi apparatus]
   MetaNetX MNXR99840 Closed in the default model.

5. MAR07298
   glucosyl-(alpha-D-mannosyl)7-beta-D-mannosyl-diacetylchitobiosyl-L-asparagine, isoform B (protein) [endoplasmic reticulum] → glucosyl-(alpha-D-mannosyl)7-beta-D-mannosyl-diacetylchitobiosyl-L-asparagine, isoform B (protein) [Golgi apparatus]
   MetaNetX MNXR99838 Closed in the default model.

6. MAR07299
   glucosyl-(alpha-D-mannosyl)7-beta-D-mannosyl-diacetylchitobiosyl-L-asparagine, isoform C (protein) [endoplasmic reticulum] → glucosyl-(alpha-D-mannosyl)7-beta-D-mannosyl-diacetylchitobiosyl-L-asparagine, isoform C (protein) [Golgi apparatus]
   MetaNetX MNXR99839 Closed in the default model.

7. MAR07300
   (alpha-D-mannosyl)7-beta-D-mannosyl-diacetylchitobiosyl-L-asparagine, isoform B (protein) [endoplasmic reticulum] → (alpha-D-mannosyl)7-beta-D-mannosyl-diacetylchitobiosyl-L-asparagine, isoform B (protein) [Golgi apparatus]
   MetaNetX MNXR101323 Closed in the default model.

8. MAR02514
   (4Z,7Z,10Z,13Z,16Z,19Z)-docosahexaenoyl-CoA [cytosol] ⇌ (4Z,7Z,10Z,13Z,16Z,19Z)-docosahexaenoyl-CoA [peroxisome]

9. MAR02412
   (4Z,7Z,10Z,13Z,16Z)-docosapentaenoyl-CoA [cytosol] ⇌ (4Z,7Z,10Z,13Z,16Z)-docosapentaenoyl-CoA [peroxisome]

10. MAR03106
   acetyl-CoA [cytosol] ⇌ acetyl-CoA [peroxisome]

11. MAR03481
   phytanoyl-CoA [cytosol] ⇌ phytanoyl-CoA [peroxisome]
   Genes: SCP2

12. MAR03517
   4(R),8-dimethyl-nonanoyl-CoA [cytosol] ⇌ 4(R),8-dimethyl-nonanoyl-CoA [peroxisome]

13. MAR01619, EC 6.2.1.7
   3alpha,7alpha,12alpha-trihydroxy-5beta-cholestanate [cytosol] → 3alpha,7alpha,12alpha-trihydroxy-5beta-cholestanate [endoplasmic reticulum]
   Genes: SLC27A5 or SLC27A2
   Evidence: PMID 12543708
   MetaNetX MNXR104803 Closed in the default model.

14. MAR01620, EC 6.2.1.7
   3alpha,7alpha,12alpha-trihydroxy-5beta-cholestanate [cytosol] → 3alpha,7alpha,12alpha-trihydroxy-5beta-cholestanate [mitochondria]
   Genes: SLC27A5 or SLC27A2
   Evidence: PMID 12543708
   KEGG R04507; MetaNetX MNXR105206, MNXR108935 Closed in the default model.

15. Lipid, Flip-Flop Intracellular Transport, EC 2.3.1.21
   3alpha,7alpha,12alpha-trihydroxy-5beta-cholestanate [mitochondria] → 3alpha,7alpha,12alpha-trihydroxy-5beta-cholestanate [peroxisome]
   Evidence: PMID 12840657
   MetaNetX MNXR104803 Closed in the default model.

16. MAR01622
   3alpha,7alpha,12alpha-trihydroxy-5beta-cholestanate [cytosol] + ATP [cytosol] + H2O [cytosol] → 3alpha,7alpha,12alpha-trihydroxy-5beta-cholestanate [peroxisome] + ADP [cytosol] + H+ [cytosol] + Pi [cytosol]
   Genes: ABCD3
   Evidence: PMID 17173541
   MetaNetX MNXR106326 Closed in the default model.

17. MAR01623
   3alpha,7alpha,12alpha-trihydroxy-5beta-cholestanate [cytosol] → 3alpha,7alpha,12alpha-trihydroxy-5beta-cholestanate [peroxisome] Closed in the default model.

18. MAR01629, EC 1.14.13.95
   25(R)THCA-CoA [cytosol] ⇌ 25(R)THCA-CoA [peroxisome]
   Genes: CYP8B1
   Evidence: PMID 12543708
   MetaNetX MNXR125295

19. MAR01630, EC 1.14.13.95
   25(R)THCA-CoA [cytosol] ⇌ 25(R)THCA-CoA [mitochondria]
   Genes: CYP8B1
   Evidence: PMID 12543708
   MetaNetX MNXR125295

20. MAR01631, EC 1.14.13.95
   25(R)THCA-CoA [cytosol] → 25(R)THCA-CoA [endoplasmic reticulum]
   Genes: CYP8B1
   Evidence: PMID 12543708
   MetaNetX MNXR125295 Closed in the default model.

21. Postulated Transport Reaction
   25(R)THCA-CoA [endoplasmic reticulum] + ATP [endoplasmic reticulum] + H2O [endoplasmic reticulum] → 25(R)THCA-CoA [peroxisome] + ADP [endoplasmic reticulum] + H+ [endoplasmic reticulum] + Pi [endoplasmic reticulum]
   Evidence: PMID 12543708, 17034878
   MetaNetX MNXR105424 Closed in the default model.

22. MAR01665, EC 6.2.1.7
   cholate [peroxisome] → cholate [cytosol]
   Genes: SLC27A5 or SLC27A2
   Evidence: PMID 12543708
   MetaNetX MNXR125298 Closed in the default model.

23. MAR01850
   cholate [cytosol] → cholate [endoplasmic reticulum]
   Evidence: PMID 15975683
   MetaNetX MNXR105409 Closed in the default model.

24. MAR08658
   ATP [cytosol] + cholate [cytosol] + H2O [cytosol] → ADP [cytosol] + cholate [extracellular] + H+ [cytosol] + Pi [cytosol]
   Genes: ABCB11 or ABCC3
   Rhea 50049, 50048; MetaNetX MNXR96698 Closed in the default model.

25. MAR08659
   cholate [extracellular] + HCO3- [cytosol] → cholate [cytosol] + HCO3- [extracellular]
   Genes: SLCO1A2 or SLCO1B3 or SLCO1B1
   MetaNetX MNXR96695 Closed in the default model.

26. MAR01901
   glutathionyl-leukotriene C4 [cytosol] + HCO3- [cytosol] + serotonin [extracellular] ⇌ glutathionyl-leukotriene C4 [extracellular] + HCO3- [extracellular] + serotonin [cytosol]
   Genes: SLC7A9 or SLCO1A2 or SLCO1B3
   Evidence: PMID 14579113
   MetaNetX MNXR106303

27. MAR06068
   glutathionyl-leukotriene C4 [cytosol] + HCO3- [cytosol] + lithocholate [extracellular] ⇌ glutathionyl-leukotriene C4 [extracellular] + HCO3- [extracellular] + lithocholate [cytosol]
   Genes: SLCO1A2 and SLCO1B3
   Evidence: PMID 11076394, 11076396, 14579113
   MetaNetX MNXR106063

28. MAR06071
   glutathionyl-leukotriene C4 [cytosol] + HCO3- [cytosol] + taurolithocholate [extracellular] ⇌ glutathionyl-leukotriene C4 [extracellular] + HCO3- [extracellular] + taurolithocholate [cytosol]
   Genes: SLCO1A2 and SLCO1B3
   Evidence: PMID 11076394, 11076396, 14579113
   MetaNetX MNXR106066

29. MAR06074
   glutathionyl-leukotriene C4 [cytosol] + glycolithocholate [extracellular] + HCO3- [cytosol] ⇌ glutathionyl-leukotriene C4 [extracellular] + glycolithocholate [cytosol] + HCO3- [extracellular]
   Genes: SLCO1A2 and SLCO1B3
   Evidence: PMID 11076394, 11076396, 14579113
   MetaNetX MNXR106069

30. MAR06077
   glutathionyl-leukotriene C4 [cytosol] + HCO3- [cytosol] + ursodeoxycholate [extracellular] ⇌ glutathionyl-leukotriene C4 [extracellular] + HCO3- [extracellular] + ursodeoxycholate [cytosol]
   Genes: SLCO1A2 and SLCO1B3
   Evidence: PMID 11076394, 11076396, 14579113
   MetaNetX MNXR106072

31. MAR06080
   glutathionyl-leukotriene C4 [cytosol] + HCO3- [cytosol] + tauroursodeoxycholate [extracellular] ⇌ glutathionyl-leukotriene C4 [extracellular] + HCO3- [extracellular] + tauroursodeoxycholate [cytosol]
   Genes: SLCO1A2 and SLCO1B3
   Evidence: PMID 11076394, 11076396, 14579113
   MetaNetX MNXR106075

32. MAR06083
   glutathionyl-leukotriene C4 [cytosol] + glycoursodeoxycholate [extracellular] + HCO3- [cytosol] ⇌ glutathionyl-leukotriene C4 [extracellular] + glycoursodeoxycholate [cytosol] + HCO3- [extracellular]
   Genes: SLCO1A2 and SLCO1B3
   Evidence: PMID 11076394, 11076396, 14579113
   MetaNetX MNXR106078

33. MAR06086
   glutathionyl-leukotriene C4 [cytosol] + HCO3- [cytosol] + sulfoglycolithocholate [extracellular] ⇌ glutathionyl-leukotriene C4 [extracellular] + HCO3- [extracellular] + sulfoglycolithocholate [cytosol]
   Genes: SLCO1A2 and SLCO1B3
   Evidence: PMID 11076394, 11076396, 14579113
   MetaNetX MNXR106081

34. MAR06089
   glutathionyl-leukotriene C4 [cytosol] + HCO3- [cytosol] + sulfotaurolithocholate [extracellular] ⇌ glutathionyl-leukotriene C4 [extracellular] + HCO3- [extracellular] + sulfotaurolithocholate [cytosol]
   Genes: SLCO1A2 and SLCO1B3
   Evidence: PMID 11076394, 11076396, 14579113
   MetaNetX MNXR106084

35. MAR06092
   glutathionyl-leukotriene C4 [cytosol] + HCO3- [cytosol] + sulfochenodeoxycholate [extracellular] ⇌ glutathionyl-leukotriene C4 [extracellular] + HCO3- [extracellular] + sulfochenodeoxycholate [cytosol]
   Genes: SLCO1A2 and SLCO1B3
   Evidence: PMID 11076394, 11076396, 14579113
   MetaNetX MNXR106087

36. MAR06111
   glutathionyl-leukotriene C4 [cytosol] + HCO3- [cytosol] + thyroxine [extracellular] ⇌ glutathionyl-leukotriene C4 [extracellular] + HCO3- [extracellular] + thyroxine [cytosol]
   Genes: SLCO1A2 and SLCO1B3
   Evidence: PMID 14579113, 11076396
   MetaNetX MNXR106103

37. MAR06114
   glutathionyl-leukotriene C4 [cytosol] + HCO3- [cytosol] + triiodothyronine [extracellular] ⇌ glutathionyl-leukotriene C4 [extracellular] + HCO3- [extracellular] + triiodothyronine [cytosol]
   Genes: SLCO1A2 and SLCO1B3
   Evidence: PMID 14579113, 11076396
   MetaNetX MNXR106106

38. MAR06126
   glutathionyl-leukotriene C4 [cytosol] + HCO3- [cytosol] + leukotriene C4 [extracellular] ⇌ glutathionyl-leukotriene C4 [extracellular] + HCO3- [extracellular] + leukotriene C4 [cytosol]
   Genes: SLCO1B1
   Evidence: PMID 14579113, 11076396
   MetaNetX MNXR106118

39. MAR06133
   dehydroepiandrosterone sulfate [extracellular] + glutathionyl-leukotriene C4 [cytosol] + HCO3- [cytosol] ⇌ dehydroepiandrosterone sulfate [cytosol] + glutathionyl-leukotriene C4 [extracellular] + HCO3- [extracellular]
   Genes: SLCO1B1
   Evidence: PMID 14579113, 11076396
   MetaNetX MNXR106124

40. MAR07951
   dehydroepiandrosterone sulfate [cytosol] → dehydroepiandrosterone sulfate [endoplasmic reticulum]
   MetaNetX MNXR97401 Closed in the default model.

41. Dhea Transport by ABCa11
   ATP [cytosol] + dehydroepiandrosterone sulfate [cytosol] + H2O [cytosol] → ADP [cytosol] + dehydroepiandrosterone sulfate [extracellular] + H+ [cytosol] + Pi [cytosol]
   Genes: ABCC11 Closed in the default model.

42. MAR06134
   dehydroepiandrosterone sulfate [extracellular] + HCO3- [cytosol] + S-glutathionyl-2-4-dinitrobenzene [cytosol] → dehydroepiandrosterone sulfate [cytosol] + HCO3- [extracellular] + S-glutathionyl-2-4-dinitrobenzene [extracellular]
   Genes: SLCO1B1
   Evidence: PMID 14579113, 11076396
   MetaNetX MNXR106125 Closed in the default model.

43. MAR06060
   GSH [cytosol] + HCO3- [cytosol] + lithocholate [extracellular] ⇌ GSH [extracellular] + HCO3- [extracellular] + lithocholate [cytosol]
   Genes: SLCO1A2 and SLCO1B3
   Evidence: PMID 11076394, 11076396, 14579113
   MetaNetX MNXR106040

44. MAR06095
   bilirubin [extracellular] + GSH [cytosol] + HCO3- [cytosol] ⇌ bilirubin [cytosol] + GSH [extracellular] + HCO3- [extracellular]
   Genes: SLCO1A2 and SLCO1B3
   Evidence: PMID 11076394, 11076396, 14579113
   MetaNetX MNXR106090

45. MAR04765
   bilirubin [cytosol] ⇌ bilirubin [endoplasmic reticulum]
   Evidence: PMID 12883891, 12856180, 11023036, 1554704, 18021224, 4553030, 793184, 8725559, 8781017, 12739169
   MetaNetX MNXR96262

46. MAR05004
   bilirubin [cytosol] + Na+ [cytosol] → bilirubin [endoplasmic reticulum] + Na+ [endoplasmic reticulum]
   Genes: CP
   Evidence: PMID 11023036, 1554704, 18021224, 4553030, 8725559
   MetaNetX MNXR105407 Closed in the default model.

47. MAR06220
   20-hydroxy-arachidonate [cytosol] + GSH [extracellular] + HCO3- [extracellular] → 20-hydroxy-arachidonate [extracellular] + GSH [cytosol] + HCO3- [cytosol]
   Genes: SLCO2A1
   Evidence: PMID 11076394, 11076396, 14579113
   MetaNetX MNXR106212 Closed in the default model.

48. MAR08771
   ATP [cytosol] + GSH [cytosol] + H2O [cytosol] → ADP [cytosol] + GSH [mitochondria] + H+ [cytosol] + Pi [cytosol]
   Rhea 29792, 29791; MetaNetX MNXR100447 Closed in the default model.

49. MAR06391
   AKG [cytosol] + GSH [mitochondria] → AKG [mitochondria] + GSH [cytosol]
   Genes: SLC25A11
   Evidence: PMID 15845418
   MetaNetX MNXR106328 Closed in the default model.

50. MAR04237
   2-oxoadipate [cytosol] + AKG [mitochondria] → 2-oxoadipate [mitochondria] + AKG [cytosol]
   Genes: SLC25A21
   Evidence: PMID 14598172
   MetaNetX MNXR94819 Closed in the default model.

51. MAR06014
   AKG [cytosol] + pyruvate [extracellular] → AKG [extracellular] + pyruvate [cytosol]
   Genes: SLC16A8 or SLC16A6 or SLC16A7 or SLC16A3 or SLC16A1 or SLC16A4 or SLC16A5
   Evidence: PMID 12739169
   MetaNetX MNXR105995 Closed in the default model.

52. MAR04933
   AKG [extracellular] + Na+ [extracellular] → AKG [cytosol] + Na+ [cytosol]
   Genes: SLC25A19
   Evidence: PMID 11287335, 11327718
   MetaNetX MNXR95660

53. MAR06022
   acetate [extracellular] + AKG [cytosol] → acetate [cytosol] + AKG [extracellular]
   Genes: SLC16A8 or SLC16A6 or SLC16A7 or SLC16A3 or SLC16A1 or SLC16A4 or SLC16A5
   Evidence: PMID 12739169
   MetaNetX MNXR106003 Closed in the default model.

54. MAR06001
   acetate [cytosol] + acetoacetate [extracellular] → acetate [extracellular] + acetoacetate [cytosol]
   Genes: SLC16A8 or SLC16A6 or SLC16A7 or SLC16A3 or SLC16A1 or SLC16A4 or SLC16A5
   Evidence: PMID 12739169
   MetaNetX MNXR105982 Closed in the default model.

55. MAR04934
   acetate [extracellular] + Na+ [extracellular] → acetate [cytosol] + Na+ [cytosol]
   Evidence: PMID 12107270, 12739169, 12829793, 17245649, 18375207, 8476015, 8557697, 9786900
   MetaNetX MNXR95430 Closed in the default model.

56. MAR06015
   acetate [cytosol] + pyruvate [extracellular] ⇌ acetate [extracellular] + pyruvate [cytosol]
   Genes: SLC16A8 or SLC16A6 or SLC16A7 or SLC16A3 or SLC16A1 or SLC16A4 or SLC16A5
   Evidence: PMID 12739169
   MetaNetX MNXR105996

57. MAR04935
   acetate [extracellular] + H+ [extracellular] → acetate [cytosol] + H+ [cytosol]
   Genes: SLC16A8 or SLC16A6 or SLC16A7 or SLC16A3 or SLC16A1 or SLC16A4 or SLC16A5
   Evidence: PMID 12107270, 12739169, 12829793, 17173541, 17245649, 18305372, 18375207, 8476015, 8557697, 9651205, 9786900
   MetaNetX MNXR95429 Closed in the default model.

58. MAR06031
   acetate [cytosol] + formate [extracellular] → acetate [extracellular] + formate [cytosol]
   Genes: SLC16A8 or SLC16A6 or SLC16A7 or SLC16A3 or SLC16A1 or SLC16A4 or SLC16A5
   Evidence: PMID 12739169
   MetaNetX MNXR106012 Closed in the default model.

59. MAR06008
   2-hydroxybutyrate [cytosol] + acetate [extracellular] → 2-hydroxybutyrate [extracellular] + acetate [cytosol]
   Genes: SLC16A8 or SLC16A6 or SLC16A7 or SLC16A3 or SLC16A1 or SLC16A4 or SLC16A5
   Evidence: PMID 12739169
   MetaNetX MNXR105989 Closed in the default model.

60. MAR06011
   2-hydroxybutyrate [cytosol] + L-lactate [extracellular] ⇌ 2-hydroxybutyrate [extracellular] + L-lactate [cytosol]
   Genes: SLC16A8 or SLC16A6 or SLC16A7 or SLC16A3 or SLC16A1 or SLC16A4 or SLC16A5
   Evidence: PMID 12739169
   MetaNetX MNXR105992

61. MAR06054
   (R)-3-hydroxybutanoate [cytosol] + 2-hydroxybutyrate [extracellular] → (R)-3-hydroxybutanoate [extracellular] + 2-hydroxybutyrate [cytosol]
   Genes: SLC16A8 or SLC16A6 or SLC16A7 or SLC16A3 or SLC16A1 or SLC16A4 or SLC16A5
   Evidence: PMID 12739169
   MetaNetX MNXR106035 Closed in the default model.

62. MAR05018
   (R)-3-hydroxybutanoate [extracellular] + H+ [extracellular] → (R)-3-hydroxybutanoate [cytosol] + H+ [cytosol]
   Genes: SLC16A8 or SLC16A6 or SLC16A7 or SLC16A3 or SLC16A1 or SLC16A4 or SLC16A5
   Evidence: PMID 12739169, 18305372
   MetaNetX MNXR96249 Closed in the default model.

63. MAR06021
   (R)-3-hydroxybutanoate [cytosol] + pyruvate [extracellular] → (R)-3-hydroxybutanoate [extracellular] + pyruvate [cytosol]
   Genes: SLC16A8 or SLC16A6 or SLC16A7 or SLC16A3 or SLC16A1 or SLC16A4 or SLC16A5
   Evidence: PMID 12739169
   MetaNetX MNXR106002 Closed in the default model.

64. MAR06050
   (R)-3-hydroxybutanoate [cytosol] + L-lactate [extracellular] ⇌ (R)-3-hydroxybutanoate [extracellular] + L-lactate [cytosol]
   Genes: SLC16A8 or SLC16A6 or SLC16A7 or SLC16A3 or SLC16A1 or SLC16A4 or SLC16A5
   Evidence: PMID 12739169
   MetaNetX MNXR106031

65. MAR06004
   acetoacetate [extracellular] + L-lactate [cytosol] → acetoacetate [cytosol] + L-lactate [extracellular]
   Genes: SLC16A8 or SLC16A6 or SLC16A7 or SLC16A3 or SLC16A1 or SLC16A4 or SLC16A5
   Evidence: PMID 12739169
   MetaNetX MNXR105985 Closed in the default model.

66. MAR06000
   acetoacetate [cytosol] + pyruvate [extracellular] ⇌ acetoacetate [extracellular] + pyruvate [cytosol]
   Genes: SLC16A8 or SLC16A6 or SLC16A7 or SLC16A3 or SLC16A1 or SLC16A4 or SLC16A5
   Evidence: PMID 12739169
   MetaNetX MNXR105475

67. MAR04976
   acetoacetate [extracellular] + H+ [extracellular] → acetoacetate [cytosol] + H+ [cytosol]
   Genes: SLC16A8 or SLC16A6 or SLC16A7 or SLC16A3 or SLC16A1 or SLC16A4 or SLC16A5
   Evidence: PMID 12107270, 12739169, 12829793, 17173541, 17245649, 18305372, 18375207, 8476015, 8557697, 9786900
   MetaNetX MNXR95207 Closed in the default model.

68. MAR06002
   acetoacetate [cytosol] + formate [extracellular] → acetoacetate [extracellular] + formate [cytosol]
   Genes: SLC16A8 or SLC16A6 or SLC16A7 or SLC16A3 or SLC16A1 or SLC16A4 or SLC16A5
   Evidence: PMID 12739169
   MetaNetX MNXR105983 Closed in the default model.

69. MAR06006
   2-hydroxybutyrate [cytosol] + acetoacetate [extracellular] → 2-hydroxybutyrate [extracellular] + acetoacetate [cytosol]
   Genes: SLC16A8 or SLC16A6 or SLC16A7 or SLC16A3 or SLC16A1 or SLC16A4 or SLC16A5
   Evidence: PMID 12739169
   MetaNetX MNXR105987 Closed in the default model.

70. MAR08075
   2-hydroxybutyrate [extracellular] + H+ [extracellular] → 2-hydroxybutyrate [cytosol] + H+ [cytosol]
   Genes: SLC16A7 or SLC16A3 or SLC16A1
   MetaNetX MNXR94797 Closed in the default model.

71. MAR06007
   2-hydroxybutyrate [cytosol] + pyruvate [extracellular] → 2-hydroxybutyrate [extracellular] + pyruvate [cytosol]
   Genes: SLC16A8 or SLC16A6 or SLC16A7 or SLC16A3 or SLC16A1 or SLC16A4 or SLC16A5
   Evidence: PMID 12739169
   MetaNetX MNXR105988 Closed in the default model.

72. MAR06016
   formate [cytosol] + pyruvate [extracellular] ⇌ formate [extracellular] + pyruvate [cytosol]
   Genes: SLC16A8 or SLC16A6 or SLC16A7 or SLC16A3 or SLC16A1 or SLC16A4 or SLC16A5
   Evidence: PMID 12739169
   MetaNetX MNXR105997

73. MAR06009
   2-hydroxybutyrate [cytosol] + formate [extracellular] → 2-hydroxybutyrate [extracellular] + formate [cytosol]
   Genes: SLC16A8 or SLC16A6 or SLC16A7 or SLC16A3 or SLC16A1 or SLC16A4 or SLC16A5
   Evidence: PMID 12739169
   MetaNetX MNXR105990 Closed in the default model.

74. MAR06037
   formate [cytosol] + propanoate [extracellular] → formate [extracellular] + propanoate [cytosol]
   Genes: SLC16A8 or SLC16A6 or SLC16A7 or SLC16A3 or SLC16A1 or SLC16A4 or SLC16A5
   Evidence: PMID 12739169
   MetaNetX MNXR106018 Closed in the default model.

75. MAR06023
   AKG [cytosol] + formate [extracellular] → AKG [extracellular] + formate [cytosol]
   Genes: SLC16A8 or SLC16A6 or SLC16A7 or SLC16A3 or SLC16A1 or SLC16A4 or SLC16A5
   Evidence: PMID 12739169
   MetaNetX MNXR106004 Closed in the default model.

76. MAR05992
   AKG [extracellular] + 3 Na+ [extracellular] → AKG [cytosol] + 3 Na+ [cytosol]
   Genes: SLC13A3
   Evidence: PMID 12739168, 12915942
   MetaNetX MNXR95662 Closed in the default model.

77. MAR06024
   AKG [cytosol] + propanoate [extracellular] → AKG [extracellular] + propanoate [cytosol]
   Genes: SLC16A8 or SLC16A6 or SLC16A7 or SLC16A3 or SLC16A1 or SLC16A4 or SLC16A5
   Evidence: PMID 12739169
   MetaNetX MNXR106005 Closed in the default model.

78. MAR06029
   (R)-3-hydroxybutanoate [cytosol] + AKG [extracellular] → (R)-3-hydroxybutanoate [extracellular] + AKG [cytosol]
   Genes: SLC16A8 or SLC16A6 or SLC16A7 or SLC16A3 or SLC16A1 or SLC16A4 or SLC16A5
   Evidence: PMID 12739169
   MetaNetX MNXR106010 Closed in the default model.

79. MAR06025
   acetoacetate [extracellular] + AKG [cytosol] → acetoacetate [cytosol] + AKG [extracellular]
   Genes: SLC16A8 or SLC16A6 or SLC16A7 or SLC16A3 or SLC16A1 or SLC16A4 or SLC16A5
   Evidence: PMID 12739169
   MetaNetX MNXR106006 Closed in the default model.

80. MAR06003
   acetoacetate [cytosol] + propanoate [extracellular] → acetoacetate [extracellular] + propanoate [cytosol]
   Genes: SLC16A8 or SLC16A6 or SLC16A7 or SLC16A3 or SLC16A1 or SLC16A4 or SLC16A5
   Evidence: PMID 12739169
   MetaNetX MNXR105984 Closed in the default model.

81. MAR06047
   (R)-3-hydroxybutanoate [cytosol] + acetoacetate [extracellular] → (R)-3-hydroxybutanoate [extracellular] + acetoacetate [cytosol]
   Genes: SLC16A8 or SLC16A6 or SLC16A7 or SLC16A3 or SLC16A1 or SLC16A4 or SLC16A5
   Evidence: PMID 12739169
   MetaNetX MNXR106028 Closed in the default model.

82. MAR06005
   acetoacetate [cytosol] + retinoate [extracellular] → acetoacetate [extracellular] + retinoate [cytosol]
   Genes: SLC16A8 or SLC16A6 or SLC16A7 or SLC16A3 or SLC16A1 or SLC16A4 or SLC16A5
   Evidence: PMID 12739169
   MetaNetX MNXR105986 Closed in the default model.

83. MAR06035
   acetate [cytosol] + retinoate [extracellular] ⇌ acetate [extracellular] + retinoate [cytosol]
   Genes: SLC16A8 or SLC16A6 or SLC16A7 or SLC16A3 or SLC16A1 or SLC16A4 or SLC16A5
   Evidence: PMID 12739169
   MetaNetX MNXR106016

84. MAR06033
   acetate [extracellular] + L-lactate [cytosol] → acetate [cytosol] + L-lactate [extracellular]
   Genes: SLC16A8 or SLC16A6 or SLC16A7 or SLC16A3 or SLC16A1 or SLC16A4 or SLC16A5
   Evidence: PMID 12739169
   MetaNetX MNXR106014 Closed in the default model.

85. MAR06032
   acetate [cytosol] + propanoate [extracellular] → acetate [extracellular] + propanoate [cytosol]
   Genes: SLC16A8 or SLC16A6 or SLC16A7 or SLC16A3 or SLC16A1 or SLC16A4 or SLC16A5
   Evidence: PMID 12739169
   MetaNetX MNXR106013 Closed in the default model.

86. MAR06036
   (R)-3-hydroxybutanoate [cytosol] + acetate [extracellular] → (R)-3-hydroxybutanoate [extracellular] + acetate [cytosol]
   Genes: SLC16A8 or SLC16A6 or SLC16A7 or SLC16A3 or SLC16A1 or SLC16A4 or SLC16A5
   Evidence: PMID 12739169
   MetaNetX MNXR106017 Closed in the default model.

87. MAR06034
   acetate [cytosol] + butyrate [extracellular] → acetate [extracellular] + butyrate [cytosol]
   Genes: SLC16A8 or SLC16A6 or SLC16A7 or SLC16A3 or SLC16A1 or SLC16A4 or SLC16A5
   Evidence: PMID 12739169
   MetaNetX MNXR106015 Closed in the default model.

88. MAR06019
   butyrate [cytosol] + pyruvate [extracellular] → butyrate [extracellular] + pyruvate [cytosol]
   Genes: SLC16A8 or SLC16A6 or SLC16A7 or SLC16A3 or SLC16A1 or SLC16A4 or SLC16A5
   Evidence: PMID 12739169
   MetaNetX MNXR106000 Closed in the default model.

89. MAR00155
   butyrate [extracellular] → butyrate [cytosol]
   Genes: SLC27A6 or FABP3 or SLC27A1 or CD36 or SLC27A3 or FABP2 or FABP1 or FABP7 or FABP5 or SLC27A4 or FABP6 or FABP4 or FABP12 or FABP9 Closed in the default model.

90. MAR06039
   butyrate [cytosol] + formate [extracellular] → butyrate [extracellular] + formate [cytosol]
   Genes: SLC16A8 or SLC16A6 or SLC16A7 or SLC16A3 or SLC16A1 or SLC16A4 or SLC16A5
   Evidence: PMID 12739169
   MetaNetX MNXR106020 Closed in the default model.

91. MAR06012
   2-hydroxybutyrate [cytosol] + butyrate [extracellular] → 2-hydroxybutyrate [extracellular] + butyrate [cytosol]
   Genes: SLC16A8 or SLC16A6 or SLC16A7 or SLC16A3 or SLC16A1 or SLC16A4 or SLC16A5
   Evidence: PMID 12739169
   MetaNetX MNXR105993 Closed in the default model.

92. MAR06043
   butyrate [cytosol] + propanoate [extracellular] → butyrate [extracellular] + propanoate [cytosol]
   Genes: SLC16A8 or SLC16A6 or SLC16A7 or SLC16A3 or SLC16A1 or SLC16A4 or SLC16A5
   Evidence: PMID 12739169
   MetaNetX MNXR106024 Closed in the default model.

93. MAR06027
   AKG [cytosol] + butyrate [extracellular] → AKG [extracellular] + butyrate [cytosol]
   Genes: SLC16A8 or SLC16A6 or SLC16A7 or SLC16A3 or SLC16A1 or SLC16A4 or SLC16A5
   Evidence: PMID 12739169
   MetaNetX MNXR106008 Closed in the default model.

94. MAR06030
   2-hydroxybutyrate [cytosol] + AKG [extracellular] → 2-hydroxybutyrate [extracellular] + AKG [cytosol]
   Genes: SLC16A8 or SLC16A6 or SLC16A7 or SLC16A3 or SLC16A1 or SLC16A4 or SLC16A5
   Evidence: PMID 12739169
   MetaNetX MNXR106011 Closed in the default model.

95. MAR06026
   AKG [cytosol] + L-lactate [extracellular] → AKG [extracellular] + L-lactate [cytosol]
   Genes: SLC16A8 or SLC16A6 or SLC16A7 or SLC16A3 or SLC16A1 or SLC16A4 or SLC16A5
   Evidence: PMID 12739169
   MetaNetX MNXR106007 Closed in the default model.

96. Transport of 2-Oxoadipate by Alpha-Ketoglutarate Antiport, EC 3.1.1.4
   2-oxoadipate [cytosol] + AKG [extracellular] → AKG [cytosol] + 2-oxoadipate [extracellular] Closed in the default model.

97. MAR06028
   AKG [cytosol] + retinoate [extracellular] → AKG [extracellular] + retinoate [cytosol]
   Genes: SLC16A8 or SLC16A6 or SLC16A7 or SLC16A3 or SLC16A1 or SLC16A4 or SLC16A5
   Evidence: PMID 12739169
   MetaNetX MNXR106009 Closed in the default model.

98. Transport of Homovanillate by Oat3
   AKG [extracellular] + homovanillate [cytosol] ⇌ AKG [cytosol] + homovanillate [extracellular]
   Genes: SLC22A8
   Evidence: PMID 11967025, 12679720, 21865262

99. MAR09623
   AKG [cytosol] + dehydroepiandrosterone sulfate [extracellular] → AKG [extracellular] + dehydroepiandrosterone sulfate [cytosol]
   Genes: SLC22A7 or SLC22A11 Closed in the default model.

100. Transport of 3-Hydroxy-Glutarate, Extracellular, Antiport
   AKG [extracellular] + 3-Hydroxy-Glutarate [cytosol] ⇌ AKG [cytosol] + 3-Hydroxy-Glutarate [extracellular]
   Genes: SLC22A8

101. MAR09624
   AKG [cytosol] + estrone 3-sulfate [extracellular] → AKG [extracellular] + estrone 3-sulfate [cytosol]
   Genes: SLC22A7 or SLC22A11 Closed in the default model.

102. Transport of 2-Hydroxy-Glutarate, Extracellular, Antiport
   AKG [extracellular] + 2-Hydroxy-Glutarate [cytosol] → AKG [cytosol] + 2-Hydroxy-Glutarate [extracellular]
   Genes: SLC22A8 Closed in the default model.

103. MAR08022
   AKG [cytosol] + L-2-aminoadipate [mitochondria] → AKG [mitochondria] + L-2-aminoadipate [cytosol]
   Genes: SLC25A21
   MetaNetX MNXR94780 Closed in the default model.

104. MAR06286
   AKG [mitochondria] + citrate [cytosol] + H+ [cytosol] → AKG [cytosol] + citrate [mitochondria] + H+ [mitochondria]
   Genes: SLC25A1
   Evidence: PMID 14598172
   MetaNetX MNXR106262 Closed in the default model.

105. MAR04851
   AKG [cytosol] + succinate [mitochondria] → AKG [mitochondria] + succinate [cytosol]
   Genes: SLC25A10
   Evidence: PMID 14598172, 17173541, 18406340, 10585886, 4424886, 4441366, 5099217, 8329439
   MetaNetX MNXR105393 Closed in the default model.

106. MAR06289
   AKG [mitochondria] + H+ [cytosol] + isocitrate [cytosol] → AKG [cytosol] + H+ [mitochondria] + isocitrate [mitochondria]
   Genes: SLC25A1
   Evidence: PMID 14598172
   MetaNetX MNXR106265 Closed in the default model.

107. MAR04852
   AKG [cytosol] + malate [mitochondria] → AKG [mitochondria] + malate [cytosol]
   Genes: SLC25A11
   Evidence: PMID 14598172, 17173541, 18406340, 10585886, 4424886, 4441366, 5099217, 8329439
   MetaNetX MNXR95659 Closed in the default model.

108. MAR06293
   AKG [mitochondria] + cis-aconitate [cytosol] + H+ [cytosol] → AKG [cytosol] + cis-aconitate [mitochondria] + H+ [mitochondria]
   Genes: SLC25A1
   Evidence: PMID 14598172
   MetaNetX MNXR106269 Closed in the default model.

109. MAR06330
   AKG [cytosol] + Pi [mitochondria] → AKG [mitochondria] + Pi [cytosol]
   Genes: SLC25A10
   Evidence: PMID 14598172, 10585886, 4424886, 4441366, 5099217, 8329439
   MetaNetX MNXR106292

110. Mitochondrial Carrier (Mc) Tcdb:2.A.29.7.2
   AKG [cytosol] + isocitrate [mitochondria] ⇌ AKG [mitochondria] + isocitrate [cytosol]
   Genes: SLC25A1
   Evidence: PMID 14598172, 16919238, 17173541, 18406340, 8132483
   MetaNetX MNXR95658

111. MAR06290
   H+ [cytosol] + isocitrate [cytosol] + succinate [mitochondria] → H+ [mitochondria] + isocitrate [mitochondria] + succinate [cytosol]
   Genes: SLC25A1
   Evidence: PMID 14598172
   MetaNetX MNXR106266 Closed in the default model.

112. MAR04972
   citrate [cytosol] + isocitrate [mitochondria] → citrate [mitochondria] + isocitrate [cytosol]
   Genes: SLC25A1
   Evidence: PMID 14598172
   MetaNetX MNXR96755 Closed in the default model.

113. MAR04964
   citrate [mitochondria] + H+ [mitochondria] + malate [cytosol] → citrate [cytosol] + H+ [cytosol] + malate [mitochondria]
   Genes: SLC25A1
   Evidence: PMID 14598172, 18406340, 8132483, 16919238, 17173541
   MetaNetX MNXR96753 Closed in the default model.

114. MAR06287
   citrate [cytosol] + H+ [cytosol] + succinate [mitochondria] → citrate [mitochondria] + H+ [mitochondria] + succinate [cytosol]
   Genes: SLC25A1
   Evidence: PMID 14598172
   MetaNetX MNXR106263 Closed in the default model.

115. MAR04971
   citrate [mitochondria] + PEP [cytosol] → citrate [cytosol] + PEP [mitochondria]
   Genes: SLC25A1
   Evidence: PMID 14598172
   MetaNetX MNXR96754 Closed in the default model.

116. MAR06288
   citrate [cytosol] + H+ [cytosol] + oxalate [mitochondria] → citrate [mitochondria] + H+ [mitochondria] + oxalate [cytosol]
   Genes: SLC25A1
   Evidence: PMID 14598172
   MetaNetX MNXR106264 Closed in the default model.

117. MAR04957
   citrate [mitochondria] → citrate [cytosol] Closed in the default model.

118. Citrate Transport, Mitochondrial, EC 4.2.1.56
   citrate [cytosol] + malate [mitochondria] → citrate [mitochondria] + malate [cytosol]
   Genes: SLC25A1
   Evidence: PMID 14598172
   MetaNetX MNXR96753 Closed in the default model.

119. MAR06276
   cis-aconitate [cytosol] + citrate [mitochondria] → cis-aconitate [mitochondria] + citrate [cytosol]
   Genes: SLC25A1
   Evidence: PMID 14598172
   MetaNetX MNXR106253 Closed in the default model.

120. MAR06298
   cis-aconitate [mitochondria] + PEP [cytosol] → cis-aconitate [cytosol] + PEP [mitochondria]
   Genes: SLC25A1
   Evidence: PMID 14598172
   MetaNetX MNXR106274 Closed in the default model.

121. MAR06277
   cis-aconitate [cytosol] + isocitrate [mitochondria] → cis-aconitate [mitochondria] + isocitrate [cytosol]
   Genes: SLC25A1
   Evidence: PMID 14598172
   MetaNetX MNXR106254 Closed in the default model.

122. Mitochondrial Carrier (Mc) Tcdb:2.A.29.7.2
   AKG [cytosol] + cis-aconitate [mitochondria] → AKG [mitochondria] + cis-aconitate [cytosol]
   Genes: SLC25A1
   Evidence: PMID 14598172, 16919238, 17173541, 18406340, 8132483
   MetaNetX MNXR106258 Closed in the default model.

123. MAR06294
   cis-aconitate [cytosol] + H+ [cytosol] + succinate [mitochondria] → cis-aconitate [mitochondria] + H+ [mitochondria] + succinate [cytosol]
   Genes: SLC25A1
   Evidence: PMID 14598172
   MetaNetX MNXR106270 Closed in the default model.

124. Mitochondrial Carrier (Mc) Tcdb:2.A.29.7.2
   cis-aconitate [mitochondria] + succinate [cytosol] → cis-aconitate [cytosol] + succinate [mitochondria]
   Genes: SLC25A1
   Evidence: PMID 14598172, 16919238, 17173541, 18406340, 8132483
   MetaNetX MNXR106259 Closed in the default model.

125. MAR06295
   cis-aconitate [cytosol] + H+ [cytosol] + malate [mitochondria] → cis-aconitate [mitochondria] + H+ [mitochondria] + malate [cytosol]
   Genes: SLC25A1
   Evidence: PMID 14598172
   MetaNetX MNXR106271 Closed in the default model.

126. Mitochondrial Carrier (Mc) Tcdb:2.A.29.7.2
   cis-aconitate [mitochondria] + malate [cytosol] → cis-aconitate [cytosol] + malate [mitochondria]
   Genes: SLC25A1
   Evidence: PMID 14598172, 16919238, 17173541, 18406340, 8132483
   MetaNetX MNXR106260 Closed in the default model.

127. MAR06296
   cis-aconitate [cytosol] + H+ [cytosol] + oxalate [mitochondria] → cis-aconitate [mitochondria] + H+ [mitochondria] + oxalate [cytosol]
   Genes: SLC25A1
   Evidence: PMID 14598172
   MetaNetX MNXR106272 Closed in the default model.

128. Mitochondrial Carrier (Mc) Tcdb:2.A.29.7.2
   cis-aconitate [mitochondria] + oxalate [cytosol] → cis-aconitate [cytosol] + oxalate [mitochondria]
   Genes: SLC25A1
   Evidence: PMID 14598172, 16919238, 17173541, 18406340, 8132483
   MetaNetX MNXR106261 Closed in the default model.

129. Transport of Cis-Aconitate, Extracellular
   cis-aconitate [cytosol] + 3 Na+ [cytosol] → 3 Na+ [extracellular] + cis-aconitate [extracellular] Closed in the default model.

130. MAR06292
   H+ [cytosol] + isocitrate [cytosol] + oxalate [mitochondria] → H+ [mitochondria] + isocitrate [mitochondria] + oxalate [cytosol]
   Genes: SLC25A1
   Evidence: PMID 14598172
   MetaNetX MNXR106268 Closed in the default model.

131. MAR06297
   isocitrate [mitochondria] + PEP [cytosol] → isocitrate [cytosol] + PEP [mitochondria]
   Genes: SLC25A1
   Evidence: PMID 14598172
   MetaNetX MNXR106273 Closed in the default model.

132. MAR06291
   H+ [cytosol] + isocitrate [cytosol] + malate [mitochondria] → H+ [mitochondria] + isocitrate [mitochondria] + malate [cytosol]
   Genes: SLC25A1
   Evidence: PMID 14598172
   MetaNetX MNXR106267 Closed in the default model.

133. Mitochondrial Carrier (Mc) Tcdb:2.A.29.7.2
   isocitrate [mitochondria] + malate [cytosol] → isocitrate [cytosol] + malate [mitochondria]
   Genes: SLC25A1
   Evidence: PMID 14598172, 16919238, 17173541, 18406340, 8132483
   MetaNetX MNXR101344 Closed in the default model.

134. MAR06986
   isocitrate [cytosol] ⇌ isocitrate [peroxisome]

135. MAR00713
   AKG [cytosol] + isocitrate [peroxisome] → AKG [peroxisome] + isocitrate [cytosol]
   Genes: HIF1A
   Evidence: PMID 16919238, 14598172, 18406340, 8132483, 16919238, 17173541
   MetaNetX MNXR95658

136. Transport of Isocitrate
   isocitrate [extracellular] ⇌ isocitrate [cytosol]

137. MAR03949
   malate [mitochondria] + OAA [cytosol] → malate [cytosol] + OAA [mitochondria]
   MetaNetX MNXR101346 Closed in the default model.

138. MAR04865
   malate [cytosol] + Pi [mitochondria] → malate [mitochondria] + Pi [cytosol]
   Genes: SLC25A10
   Evidence: PMID 14598172, 10585886, 4424886, 4441366, 5099217, 8329439
   MetaNetX MNXR101374 Closed in the default model.

139. MAR04855
   fumarate [cytosol] + malate [mitochondria] → fumarate [mitochondria] + malate [cytosol]
   Genes: SLC25A11
   Evidence: PMID 14598172, 17173541, 18406340, 10585886, 4424886, 4441366, 5099217, 8329439
   MetaNetX MNXR105394 Closed in the default model.

140. MAR04854
   fumarate [cytosol] + succinate [mitochondria] ⇌ fumarate [mitochondria] + succinate [cytosol]
   Genes: SLC25A10
   Evidence: PMID 14598172, 17173541, 18406340, 10585886, 4424886, 4441366, 5099217, 8329439
   Rhea 29326, 29323; MetaNetX MNXR104633

141. MAR04862
   Pi [mitochondria] + succinate [cytosol] → Pi [cytosol] + succinate [mitochondria]
   Genes: SLC25A10
   Evidence: PMID 14598172, 10585886, 4424886, 4441366, 5099217, 8329439
   MetaNetX MNXR104626 Closed in the default model.

142. Mitochondrial Carrier (Mc) Tcdb:2.A.29.7.2
   citrate [cytosol] + succinate [mitochondria] ⇌ citrate [mitochondria] + succinate [cytosol]
   Genes: SLC25A1
   Evidence: PMID 14598172, 16919238, 17173541, 18406340, 8132483
   Rhea 28838, 28835; MetaNetX MNXR96752

143. Mitochondrial Carrier (Mc) Tcdb:2.A.29.7.2
   AKG [cytosol] + citrate [mitochondria] → AKG [mitochondria] + citrate [cytosol]
   Genes: SLC25A1
   Evidence: PMID 14598172, 16919238, 17173541, 18406340, 8132483
   MetaNetX MNXR95654 Closed in the default model.

144. Mitochondrial Carrier (Mc) Tcdb:2.A.29.7.2
   citrate [mitochondria] + oxalate [cytosol] → citrate [cytosol] + oxalate [mitochondria]
   Genes: SLC25A1
   Evidence: PMID 14598172, 16919238, 17173541, 18406340, 8132483
   MetaNetX MNXR106255 Closed in the default model.

145. MAR04863
   succinate [cytosol] + sulfate [mitochondria] → succinate [mitochondria] + sulfate [cytosol]
   Genes: SLC25A10
   Evidence: PMID 14598172, 10585886, 4424886, 4441366, 5099217, 8329439
   MetaNetX MNXR105395 Closed in the default model.

146. MAR01913
   2 ATP [cytosol] + 2 H2O [cytosol] + sulfate [cytosol] → 2 ADP [cytosol] + 2 H+ [cytosol] + 2 Pi [cytosol] + sulfate [extracellular]
   Evidence: PMID 15297262
   MetaNetX MNXR105437 Closed in the default model.

147. MAR01914
   HCO3- [cytosol] + sulfate [extracellular] → HCO3- [extracellular] + sulfate [cytosol]
   Genes: SLC26A3 or SLC26A8 or SLC26A1 or SLC26A7 or SLC26A2 or SLC26A9 or SLC26A11
   Evidence: PMID 12759755 Closed in the default model.

148. MAR06139
   glutathionyl-leukotriene C4 [cytosol] + HCO3- [cytosol] + LTD4 [extracellular] ⇌ glutathionyl-leukotriene C4 [extracellular] + HCO3- [extracellular] + LTD4 [cytosol]
   Genes: SLCO1B1
   Evidence: PMID 14579113, 11076396
   MetaNetX MNXR106130

149. MAR06142
   20-hydroxy-arachidonate [cytosol] + glutathionyl-leukotriene C4 [extracellular] + HCO3- [extracellular] → 20-hydroxy-arachidonate [extracellular] + glutathionyl-leukotriene C4 [cytosol] + HCO3- [cytosol]
   Genes: SLCO1B1
   Evidence: PMID 14579113, 11076396
   MetaNetX MNXR106133 Closed in the default model.

150. MAR01898
   glutathionyl-leukotriene C4 [cytosol] + HCO3- [cytosol] + noradrenaline [extracellular] → glutathionyl-leukotriene C4 [extracellular] + HCO3- [extracellular] + noradrenaline [cytosol]
   Genes: SLC7A9 or SLCO1A2 or SLCO1B3
   Evidence: PMID 14579113
   MetaNetX MNXR106300 Closed in the default model.

151. MAR06145
   glutathionyl-leukotriene C4 [cytosol] + HCO3- [cytosol] + thromboxane B2 [extracellular] ⇌ glutathionyl-leukotriene C4 [extracellular] + HCO3- [extracellular] + thromboxane B2 [cytosol]
   Genes: SLCO1B1
   Evidence: PMID 14579113, 11076396
   MetaNetX MNXR106136

152. MAR06151
   glutathionyl-leukotriene C4 [cytosol] + HCO3- [cytosol] + leukotriene B4 [extracellular] ⇌ glutathionyl-leukotriene C4 [extracellular] + HCO3- [extracellular] + leukotriene B4 [cytosol]
   Genes: SLCO1B1
   Evidence: PMID 14579113, 11076396
   MetaNetX MNXR106142

Subsystem: Transport reactions